One subsystem of Escherichia_coli_W3110_SEED_model (yw595/SEED), a genome-scale metabolic model of Escherichia coli str. K-12 substr. W3110: 12 reactions and 12 genes.

1. ADPribose ribophosphohydrolase, EC 3.6.1.13
   H2O + ADPribose -> AMP + ribose-5-phosphate  (cytosol)
   Genes: peg.2920

2. Nicotinamide amidohydrolase, EC 3.5.1.19, 3.5.1.4
   H2O + Nicotinamide -> NH3 + Niacin  (cytosol)
   Genes: peg.1723

3. Nicotinate D-ribonucleotide:pyrophosphate phosphoribosyltransferase, EC 2.4.2.11
   PPi + Nicotinate ribonucleotide <-> H+ + PRPP + Niacin  (cytosol)
   Genes: peg.897

4. Nicotinate-nucleotide:pyrophosphate phosphoribosyltransferase, EC 2.4.2.19
   2 H+ + PRPP + Quinolinate -> CO2 + PPi + Nicotinate ribonucleotide  (cytosol)
   Genes: peg.106

5. ATP:nicotinamide-nucleotide adenylyltransferase, EC 2.7.7.18
   ATP + Nicotinate ribonucleotide <-> PPi + Deamido-NAD  (cytosol)
   Genes: peg.624

6. Deamino-NAD+:ammonia ligase (AMP-forming), EC 6.3.1.5, 6.3.5.1
   ATP + NH3 + Deamido-NAD -> NAD + PPi + AMP  (cytosol)
   Genes: peg.1695

7. L-aspartate oxidase, EC 1.4.3.16
   O2 + L-Aspartate -> H2O2 + H+ + Iminoaspartate  (cytosol)
   Genes: peg.2496

8. quinolinate synthase, EC 2.5.1.72
   Glycerone-phosphate + Iminoaspartate -> 2 H2O + Phosphate + H+ + Quinolinate  (cytosol)
   Genes: peg.717

9. ATP:NAD+ 2'-phosphotransferase, EC 2.7.1.23
   ATP + NAD <-> NADP + ADP  (cytosol)
   Genes: peg.2531

10. ATP:nicotinamide-nucleotide adenylyltransferase, EC 2.7.7.18
   ATP + Nicotinamide ribonucleotide <-> NAD + PPi  (cytosol)
   Genes: (peg.4214) or (peg.624)

11. ATP:N-ribosylnicotinamide 5'-phosphotransferase, EC 2.7.1.22
   ATP + N-Ribosylnicotinamide <-> ADP + Nicotinamide ribonucleotide  (cytosol)
   Genes: peg.4214

12. Nicotinamide ribonucleotide phosphohydrolase, EC 3.1.3.5
   H2O + Nicotinamide ribonucleotide -> Phosphate + H+ + N-Ribosylnicotinamide  (cytosol)
   Genes: (peg.3892) or (peg.465)

Genes: peg.2920, peg.717, peg.4214, peg.624, peg.1723, peg.897, peg.106, peg.1695, peg.2496, peg.2531, peg.3892, peg.465

Subsystem: NAD and NADP cofactor biosynthesis global